Citrate cycle (TCA cycle) in Prevotella sp. 885 (metagenomic species pangenome msp_0229)
Subsystem of Gut microbiome atlas model msp_0229, a genome-scale metabolic model of Prevotella sp. 885 (metagenomic species pangenome msp_0229). It holds 10 reactions.
The model file names no subsystems; reactions are grouped by the subsystem or pathway that their identifiers have in BiGG, VMH, KEGG or MetaCyc, so a group may be only a fragment of its pathway.

1. Oxalosuccinate:NADP+ oxidoreductase (decarboxylating), EC 1.1.1.42
   H+ + Oxalosuccinate -> CO2 + 2-Oxoglutarate  (cytosol)

2. 2-oxoglutarate:ferredoxin oxidoreductase (decarboxylating), EC 1.2.7.3
   CoA + 2-Oxoglutarate + 2 Oxidizedferredoxin -> CO2 + 2 H+ + Succinyl-CoA + 2 Reducedferredoxin  (cytosol)

3. (S)-malate:NAD+ oxidoreductase, EC 1.1.1.37
   NAD + L-Malate <-> NADH + Oxaloacetate + H+  (cytosol)

4. Pyruvate:carbon-dioxide ligase (ADP-forming), EC 6.4.1.1
   ATP + Pyruvate + H2CO3 <-> ADP + Phosphate + Oxaloacetate + H+  (cytosol)

5. Citrate oxaloacetate-lyase ((pro-3S)-CH2COO- -> acetyl-CoA), EC 2.3.3.1, 2.3.3.3, 4.1.3.7
   H2O + Acetyl-CoA + Oxaloacetate -> CoA + H+ + Citrate  (cytosol)

6. citrate hydro-lyase, EC 4.2.1.3, 4.2.1.4
   Citrate <-> H2O + cis-Aconitate  (cytosol)

7. isocitrate hydro-lyase, EC 4.2.1.3
   Isocitrate <-> H2O + cis-Aconitate  (cytosol)

8. (S)-Malate hydro-lyase, EC 4.2.1.2
   L-Malate <-> H2O + Fumarate  (cytosol)

9. Succinate:ubiquinone oxidoreductase, EC 1.3.5.1
   Succinate + Q <-> Fumarate + QH2  (cytosol)

10. Isocitrate:NADP+ oxidoreductase (decarboxylating), EC 1.1.1.42
   NADPH + H+ + Oxalosuccinate -> NADP + Isocitrate  (cytosol)